L-proline biosynthesis III in an organism or community that the file does not name
Subsystem of filtered-Reactions.tbl (DriesClose/Validation-PaRMMoSaHN), a genome-scale metabolic model of an organism or community that the file does not name. It holds 5 reactions and 1 gene.

1. trans-4-Hydroxy-L-proline:NAD+ 5-oxidoreductase, EC 1.5.1.2
   NAD + trans-4-Hydroxy-L-proline -> 2 H+ + NADH + 3-Hydroxy-L-1-pyrroline-5-carboxylate  (cytosol)
   Genes: BPNJPA_14425
   KEGG R03291; MetaNetX MNXR100698

2. trans-4-Hydroxy-L-proline:NADP+ 5-oxidoreductase, EC 1.5.1.2
   NADP + trans-4-Hydroxy-L-proline -> 2 H+ + NADPH + 3-Hydroxy-L-1-pyrroline-5-carboxylate  (cytosol)
   Genes: BPNJPA_14425
   KEGG R03293; MetaNetX MNXR100699

3. L-Proline:NAD+ 5-oxidoreductase, EC 1.5.1.2
   2 H+ + NADH + 1-Pyrroline-5-carboxylate -> NAD + L-Proline  (cytosol)
   Genes: BPNJPA_14425
   KEGG R01248; MetaNetX MNXR102303

4. proline oxidase, EC 1.5.1.2
   L-Proline + Ubiquinone-8 -> H+ + 1-Pyrroline-5-carboxylate + Ubiquinol-8  (cytosol)
   Genes: BPNJPA_14425

5. L-Proline:NADP+ 5-oxidoreductase, EC 1.5.1.2
   2 H+ + NADPH + 1-Pyrroline-5-carboxylate -> NADP + L-Proline  (cytosol)
   Genes: BPNJPA_14425
   KEGG R01251; MetaNetX MNXR102302